A KEGG organism pathway
Organism: Curtobacterium sp. TC1 (Prokaryotes > Bacteria > Actinomycetota > Curtobacterium)
The steps and any description are KEGG's general ones. This genome's genes are matched to them by orthology.
Only part of this genome's gene assignments is listed here.

Reactions
GDP-mannose => GDP-4-dehydro-6-deoxy-D-mannose. GDP-mannose <=> GDP-4-dehydro-6-deoxy-D-mannose + H2O (R00888, EC 4.2.1.47). Catalysed by GDPmannose 4,6-dehydratase: gmd (KZI27_04360).
N-Acetyl-alpha-D-glucosamine 1-phosphate => UDP-N-acetyl-alpha-D-glucosamine. UTP + N-Acetyl-alpha-D-glucosamine 1-phosphate <=> Diphosphate + UDP-N-acetyl-alpha-D-glucosamine (R00416, EC 2.7.7.23). Catalysed by bifunctional UDP-N-acetylglucosamine pyrophosphorylase / glucosamine-1-phosphate N-acetyltransferase: glmU (KZI27_05685).

This pathway is O-Antigen nucleotide sugar biosynthesis - Curtobacterium sp. TC1.
KEGG pathway curo00541
Class: Metabolism > Glycan biosynthesis and metabolism
